Arginine and proline metabolism in Syntrophobacter fumaroxidans (strain DSM 10017 / MPOB)
Subsystem of Path2Models BMID000000140252, a genome-scale metabolic model of Syntrophobacter fumaroxidans (strain DSM 10017 / MPOB). It holds 51 reactions and 67 genes.
The model assigns no subsystems; reactions are grouped by the KEGG pathway of their KEGG reaction, so a group may be only a fragment of its pathway. Arrows are two-way because the pipeline did not curate directions.

- H(+) + L-glutamine zwitterion + ADP + phosphate <=> NH4(+) + ATP + L-glutamate in the intracellular. L-Glutamate:ammonia ligase (ADP-forming) (EC 6.3.1.2), encoded by Sfum_0576 or MetaCyc_GH6P_585_MONOMER.
- H2O + NAD(+) + L-glutamate <=> H(+) + NADH(2-) + NH4(+) + 2-oxoglutarate in the intracellular. L-glutamate:NAD+ oxidoreductase (deaminating) (EC 1.4.1.2, 1.4.1.3, 1.4.1.4), encoded by Sfum_3244 or Sfum_3265 or Sfum_1171 or Sfum_1665 or Sfum_1724 or Sfum_2150.
- H2O + NADP(+) + L-glutamate <=> H(+) + NH4(+) + 2-oxoglutarate + NADPH in the intracellular. L-Glutamate:NADP+ oxidoreductase (deaminating) (EC 1.4.1.13, 1.4.1.2, 1.4.1.3, 1.4.1.4), encoded by Sfum_3244 or Sfum_3265 or Sfum_1171 or Sfum_1665 or Sfum_1724 or Sfum_2150 or MetaCyc_GH6P_1760_MONOMER or MetaCyc_GH6P_2188_MONOMER.
- 2-oxoglutarate + N(2)-acetyl-L-ornithine zwitterion <=> 2-acetamido-5-oxopentanoate + L-glutamate in the intracellular. N2-Acetyl-L-ornithine:2-oxoglutarate aminotransferase (EC 2.6.1.11), encoded by Sfum_0063 or MetaCyc_GH6P_64_MONOMER.
- H(+) + N-acetyl-L-gamma-glutamyl phosphate(3-) + NADPH <=> 2-acetamido-5-oxopentanoate + NADP(+) + phosphate in the intracellular. N-acetyl-L-glutamate-5-semialdehyde:NADP+ 5-oxidoreductase (phosphrylating) (EC 1.2.1.38), encoded by Sfum_1667 or MetaCyc_GH6P_1702_MONOMER.
- 2 H2O + (S)-1-pyrroline-5-carboxylate + NADP(+) <=> H(+) + NADPH + L-glutamate in the intracellular. (S)-1-pyrroline-5-carboxylate:NADP+ oxidoreductase (EC 1.5.1.12), encoded by Sfum_0833 or Sfum_2203.
- 2 H2O + (S)-1-pyrroline-5-carboxylate + NAD(+) <=> H(+) + NADH(2-) + L-glutamate in the intracellular. (S)-1-pyrroline-5-carboxylate:NAD+ oxidoreductase (EC 1.5.1.-, 1.5.1.12), encoded by Sfum_0833 or Sfum_2203.
- H(+) + CoA + N-acetyl-L-glutamate(2-) <=> acetyl-CoA(4-) + L-glutamate in the intracellular. acetyl-CoA:L-glutamate N-acetyltransferase (EC 2.1.4.1, 2.3.1.1), encoded by Sfum_1201 or Sfum_1203 or MetaCyc_GH6P_1228_MONOMER.
- L-ornithinium(1+) + N-acetyl-L-glutamate(2-) <=> N(2)-acetyl-L-ornithine zwitterion + L-glutamate in the intracellular. N2-Acetyl-L-ornithine:L-glutamate N-acetyltransferase (EC 2.3.1.35), encoded by Sfum_1201 or Sfum_0989 or MetaCyc_GH6P_1228_MONOMER.
- H2O + N(2)-acetyl-L-ornithine zwitterion <=> L-ornithinium(1+) + acetate in the intracellular. N2-Acetyl-L-ornithine amidohydrolase (EC 3.5.1.14, 3.5.1.16), encoded by Sfum_0989 or Sfum_1201 or MetaCyc_GH6P_1581_MONOMER.
- H(+) + L-citrulline zwitterion + phosphate <=> L-ornithinium(1+) + carbamoyl phosphate(2-) in the intracellular. Carbamoyl-phosphate:L-ornithine carbamoyltransferase (EC 2.1.3.3), encoded by Sfum_0062 or MetaCyc_GH6P_63_MONOMER.
- 2 H(+) + carbamoyl phosphate(2-) + ADP <=> CO(2) + NH4(+) + ATP in the intracellular. ATP:carbamate phosphotransferase (EC 2.7.2.2), encoded by Sfum_0047 or MetaCyc_GH6P_48_MONOMER.
- H(+) + S-adenosyl-L-methionine <=> CO(2) + S-adenosylmethioninaminium in the intracellular. S-adenosyl-L-methionine carboxy-lyase [(5-deoxy-5-adenosyl)(3-aminopropyl)methylsulfonium-forming] (EC 4.1.1.50), encoded by Sfum_0720 or MetaCyc_GH6P_737_MONOMER.
- H(+) + spermidine(3+) + 5'-S-methyl-5'-thioadenosine <=> putrescine + S-adenosylmethioninaminium in the intracellular. S-adenosylmethioninamine:putrescine 3-aminopropyltransferase (EC 2.5.1.16), encoded by Sfum_1994 or MetaCyc_GH6P_2932_MONOMER or MetaCyc_GH6P_2031_MONOMER.
- H(+) + 5'-S-methyl-5'-thioadenosine + spermine(4+) <=> spermidine(3+) + S-adenosylmethioninaminium in the intracellular. S-adenosylmethioninamine:spermidine 3-aminopropyltransferase (EC 2.5.1.16, 2.5.1.22), encoded by Sfum_1994 or MetaCyc_GH6P_1361_MONOMER.
- H(+) + carboxyspermidine <=> spermidine(3+) + CO(2) in the intracellular. carboxyspermidine carboxy-lyase (spermidine-forming) (EC 4.1.1.-, 4.1.1.96), encoded by Sfum_1921.
- H(+) + L-argininium(1+) <=> CO(2) + agmatinium(2+) in the intracellular. L-arginine carboxy-lyase (agmatine-forming) (EC 4.1.1.19), encoded by Sfum_1025 or MetaCyc_GH6P_1047_MONOMER.
- H2O + agmatinium(2+) <=> urea + putrescine in the intracellular. Agmatine amidinohydrolase (EC 3.5.3.11), encoded by Sfum_0721 or MetaCyc_GH6P_738_MONOMER.
- H2O + creatine zwitterion <=> urea + sarcosine in the intracellular. Creatine amidinohydrolase (EC 3.5.3.3), no gene assigned.
- H(+) + carboxynorspermidine <=> CO(2) + bis(3-azaniumylpropyl)azanium in the intracellular. carboxynorspermidine carboxy-lyase (norspermidine-forming) (EC 4.1.1.-, 4.1.1.96), encoded by Sfum_1921 or MetaCyc_GH6P_1957_MONOMER.
- 3 H(+) + carbamoyl phosphate(2-) + 2 ADP + phosphate <=> CO(2) + NH4(+) + H2O + 2 ATP in the intracellular. Carbon-dioxide:ammonia ligase (ADP-forming,carbamate-phosphorylating) (EC 6.3.4.16), encoded by Sfum_0047 or MetaCyc_GH6P_687_MONOMER.
- 2 H(+) + N(2)-(3-carboxylatopropionyl)-L-arginine(1-) + 2 H2O <=> N(2)-succinyl-L-ornithinate(1-) + CO(2) + 2 NH4(+) in the intracellular. N2-succinyl-L-arginine iminohydrolase (decarboxylating) (EC 2.6.1.69, 3.5.3.23), no gene assigned.
- H2O + L-glutamine zwitterion <=> NH4(+) + L-glutamate in the intracellular. L-Glutamine amidohydrolase (EC 1.4.1.13, 1.4.7.1, 3.5.1.2, 3.5.1.38, 4.3.3.6, 6.3.5.4, 6.3.5.5), encoded by Sfum_0576 or MetaCyc_GH6P_687_MONOMER or MetaCyc_GH6P_986_MONOMER or MetaCyc_GH6P_1759_MONOMER or MetaCyc_GH6P_1760_MONOMER or MetaCyc_GH6P_2188_MONOMER or MetaCyc_GH6P_4126_MONOMER or MetaCyc_GH6P_9_MONOMER or MetaCyc_GH6P_10_MONOMER or MetaCyc_GH6P_3970_MONOMER.
- 2-oxoglutarate + 4-hydroxy-L-glutamate(1-) <=> L-glutamate + D-4-hydroxy-2-oxoglutarate in the intracellular. L-erythro-4-hydroxyglutamate:2-oxoglutarate aminotransferase (EC 2.6.1.1, 2.6.1.23), encoded by Sfum_1171 or Sfum_1665.
- 4-hydroxy-L-glutamate(1-) + oxaloacetate <=> D-4-hydroxy-2-oxoglutarate + D-aspartate(1-) in the intracellular. D-Aspartate:2-oxoglutarate aminotransferase (EC 2.6.1.21), encoded by Sfum_1171 or Sfum_1665.
- H2O + L-glutamic 5-semialdehyde zwitterion + NAD(+) <=> 2 H(+) + NADH(2-) + L-glutamate in the intracellular. L-Glutamate 5-semialdehyde:NAD+ oxidoreductase (EC 1.5.1.12), encoded by Sfum_0833 or Sfum_2203.
- ATP + L-glutamate <=> L-gamma-glutamyl phosphate(2-) + ADP in the intracellular. ATP:L-glutamate 5-phosphotransferase (EC 2.7.2.11), encoded by Sfum_3643 or MetaCyc_GH6P_283_MONOMER or MetaCyc_GH6P_3699_MONOMER.
- H(+) + L-gamma-glutamyl phosphate(2-) + NADPH <=> L-glutamic 5-semialdehyde zwitterion + NADP(+) + phosphate in the intracellular. L-glutamate-5-semialdehyde:NADP+ 5-oxidoreductase (phosphorylating) (EC 1.2.1.41), encoded by Sfum_3644 or MetaCyc_GH6P_3700_MONOMER.
- H(+) + H2O + (S)-1-pyrroline-5-carboxylate <=> L-glutamic 5-semialdehyde zwitterion in the intracellular. R03314, no gene assigned.
- 2 H(+) + (S)-1-pyrroline-5-carboxylate + NADPH <=> L-proline + NADP(+) in the intracellular. L-Proline:NADP+ 5-oxidoreductase (EC 1.5.1.2), encoded by Sfum_0197 or Sfum_0833 or MetaCyc_GH6P_202_MONOMER.
- H(+) + H(+) + NADPH + 1-pyrroline-3-hydroxy-5-carboxylate <=> NADP(+) + trans-4-hydroxy-L-proline zwitterion in the intracellular. trans-4-Hydroxy-L-proline:NADP+ 5-oxidoreductase (EC 1.5.1.12, 1.5.1.2), encoded by Sfum_0197.
- H(+) + H(+) + NADH(2-) + 1-pyrroline-3-hydroxy-5-carboxylate <=> NAD(+) + trans-4-hydroxy-L-proline zwitterion in the intracellular. trans-4-Hydroxy-L-proline:NAD+ 5-oxidoreductase (EC 1.5.1.12, 1.5.1.2), encoded by Sfum_0197.
- H(+) + FADH2 + 1-pyrroline-3-hydroxy-5-carboxylate <=> trans-4-hydroxy-L-proline zwitterion + FAD in the intracellular. trans-4-Hydroxy-L-proline:(acceptor) oxidoreductase (EC 1.5.-.-, 1.5.1.12, 1.5.99.8), encoded by Sfum_0197.
- H(+) + H(+) + NADH(2-) + (S)-1-pyrroline-5-carboxylate <=> L-proline + NAD(+) in the intracellular. L-Proline:NAD+ 5-oxidoreductase (EC 1.5.1.2, 1.5.99.8), encoded by Sfum_0197 or Sfum_0833.
- 2 H2O + NAD(+) + 1-pyrroline-3-hydroxy-5-carboxylate <=> H(+) + NADH(2-) + 4-hydroxy-L-glutamate(1-) in the intracellular. L-1-Pyrroline-3-hydroxy-5-carboxylate:NAD+ oxidoreductase (EC 1.5.1.-, 1.5.1.12), encoded by Sfum_0833 or Sfum_2203.
- 2 H2O + NADP(+) + 1-pyrroline-3-hydroxy-5-carboxylate <=> H(+) + 4-hydroxy-L-glutamate(1-) + NADPH in the intracellular. L-1-Pyrroline-3-hydroxy-5-carboxylate:NADP+ oxidoreductase (EC 1.5.1.12), encoded by Sfum_0833 or Sfum_2203.
- H2O + L-4-hydroxyglutamate semialdehyde + NAD(+) <=> 2 H(+) + NADH(2-) + 4-hydroxy-L-glutamate(1-) in the intracellular. L-erythro-4-Hydroxyglutamate:NAD+ oxidoreductase (EC 1.5.1.12, 1.5.99.8), encoded by Sfum_0833 or Sfum_2203.
- 2 H(+) + NADH(2-) + N-(3-carboxylatopropanoyl)-L-glutamate(3-) <=> N-succinyl-L-glutamic 5-semialdehyde(2-) + H2O + NAD(+) in the intracellular. N-succinyl-L-glutamate 5-semialdehyde:NAD+ oxidoreductase (EC 1.2.1.71), encoded by MetaCyc_GH6P_852_MONOMER or MetaCyc_GH6P_1111_MONOMER or MetaCyc_GH6P_2241_MONOMER or MetaCyc_GH6P_3126_MONOMER.
- 2 H(+) + NADH(2-) + 4-acetamidobutanoate <=> 4-acetamidobutanal + H2O + NAD(+) in the intracellular. N4-Acetylaminobutanal:NAD+ oxidoreductase (EC 1.2.1.3), encoded by MetaCyc_GH6P_852_MONOMER or MetaCyc_GH6P_1111_MONOMER or MetaCyc_GH6P_2241_MONOMER or MetaCyc_GH6P_3126_MONOMER or MetaCyc_GH6P_1338_MONOMER.
- N(2)-succinyl-L-ornithinate(1-) + 2-oxoglutarate <=> N-succinyl-L-glutamic 5-semialdehyde(2-) + L-glutamate in the intracellular. N2-succinyl-L-ornithine:2-oxoglutarate 5-aminotransferase (EC 2.6.1.81), encoded by MetaCyc_GH6P_64_MONOMER.
- succinate(2-) + L-glutamate <=> N-(3-carboxylatopropanoyl)-L-glutamate(3-) + H2O in the intracellular. N-succinyl-L-glutamate amidohydrolase (EC 3.5.1.96), no gene assigned.
- H(+) + AH2 + (S)-1-pyrroline-5-carboxylate <=> L-proline + an oxidized electron acceptor in the intracellular. L-proline:(acceptor) oxidoreductase (EC 1.5.99.8), encoded by Sfum_0833 or Sfum_0197.
- H(+) + 2 H2O + 2 L-citrulline zwitterion + 2 nitric oxide + NADP(+) <=> 2 H(+) + 2 N(omega)-hydroxyarginine + 2 dioxygen + NADPH in the intracellular. N-(omega)-Hydroxyarginine,NADPH:oxygen oxidoreductase (nitric-oxide-forming) (EC 1.14.13.165, 1.14.13.39), encoded by MetaCyc_GH6P_347_MONOMER or MetaCyc_GH6P_3307_MONOMER.
- H(+) + dioxygen + NADPH + L-argininium(1+) <=> H(+) + N(omega)-hydroxyarginine + H2O + NADP(+) in the intracellular. L-Arginine,NADPH:oxygen oxidoreductase (N-(omega)-hydroxyarginine-forming) (EC 1.14.13.165, 1.14.13.39), encoded by MetaCyc_GH6P_347_MONOMER or MetaCyc_GH6P_3307_MONOMER.
- 4 H2O + 2 L-citrulline zwitterion + 2 nitric oxide + 3 NADP(+) <=> H(+) + 4 dioxygen + 3 NADPH + 2 L-argininium(1+) in the intracellular. L-Arginine,NADPH:oxygen oxidoreductase (nitric-oxide-forming) (EC 1.14.13.165, 1.14.13.39), encoded by MetaCyc_GH6P_347_MONOMER or MetaCyc_GH6P_3307_MONOMER.
- L-argininium(1+) + fumarate(2-) <=> (N(omega)-L-arginino)succinate(1-) in the intracellular. 2-(Nomega-L-arginino)succinate arginine-lyase (fumarate-forming) (EC 4.3.2.1), encoded by Sfum_0060 or MetaCyc_GH6P_61_MONOMER.
- H(+) + diphosphate(3-) + AMP + (N(omega)-L-arginino)succinate(1-) <=> L-citrulline zwitterion + ATP + L-aspartate(1-) in the intracellular. L-Citrulline:L-aspartate ligase (AMP-forming) (EC 6.3.4.5), encoded by Sfum_0061 or MetaCyc_GH6P_62_MONOMER.
- H2O + N-acetyl-L-citrullinate <=> L-citrulline zwitterion + acetate in the intracellular. N-acetyl-L-citrulline amidohydrolase (EC 3.5.1.16, 3.5.1.-), encoded by Sfum_0989.
- H2O + 4-guanidiniumylbutanamide(1+) <=> 4-guanidinobutanoic acid zwitterion + NH4(+) in the intracellular. 4-Guanidinobutanamide amidohydrolase (EC 3.5.1.4), encoded by MetaCyc_GH6P_3420_MONOMER.
- ATP + N-acetyl-L-glutamate(2-) <=> N-acetyl-L-gamma-glutamyl phosphate(3-) + ADP in the intracellular. ATP:N-acetyl-L-glutamate 5-phosphotransferase (EC 2.7.2.8), encoded by Sfum_0064 or MetaCyc_GH6P_65_MONOMER.
- creatinine + H2O <=> creatine zwitterion in the intracellular. Creatinine amidohydrolase (EC 3.5.2.10), encoded by Sfum_0661 or MetaCyc_GH6P_671_MONOMER.